# Propanoate metabolism - Staphylococcus lugdunensis N920143
KEGG pathway sln00640
Organism: Staphylococcus lugdunensis N920143 (Prokaryotes > Bacteria > Bacilli > Staphylococcus)
Projected from a reference pathway through KEGG orthologs, so not all of it need apply to this organism.
Class: Metabolism > Carbohydrate metabolism

Reactions:
Oxaloacetate + Propanoyl-CoA <=> 2-Methylcitrate. 2-Methylcitrate + CoA <=> Propanoyl-CoA + Oxaloacetate + H2O (R00931, EC 2.3.3.5). Catalysed by 2-methylcitrate synthase: citZ (SLUG_12320).
(Z)-But-2-ene-1,2,3-tricarboxylate <=> (2S,3R)-3-Hydroxybutane-1,2,3-tricarboxylate. (2S,3R)-3-Hydroxybutane-1,2,3-tricarboxylate <=> (Z)-But-2-ene-1,2,3-tricarboxylate + H2O (R04425, EC 4.2.1.99). Catalysed by aconitate hydratase A / 2-methylisocitrate dehydratase: citB (SLUG_15490).
Propanoyl-CoA <=> Propionyladenylate. Propionyladenylate + CoA <=> AMP + Propanoyl-CoA (R00926, EC 6.2.1.1). Catalysed by acetyl-CoA synthetase: SLUG_03710, acsA (SLUG_11970).
Propionyladenylate <=> Propanoate. ATP + Propanoate <=> Diphosphate + Propionyladenylate (R01354, EC 6.2.1.1). Catalysed by acetyl-CoA synthetase: SLUG_03710, acsA.
Propanoyl phosphate <=> Propanoyl-CoA. Propanoyl-CoA + Orthophosphate <=> Propanoyl phosphate + CoA (R00921, EC 2.3.1.8). Catalysed by phosphate acetyltransferase: pta (SLUG_22130).
2-Oxobutanoate <=> Propanoyl-CoA. 2-Oxobutanoate + CoA <=> Propanoyl-CoA + Formate (R06987, EC 2.3.1.54). Catalysed by formate C-acetyltransferase: SLUG_01690.
Thiamin diphosphate + 2-Oxobutanoate => 2-(alpha-Hydroxypropyl)thiamine diphosphate. 2-Oxobutanoate + Thiamin diphosphate <=> 2-(alpha-Hydroxypropyl)thiamine diphosphate + CO2 (R10996, EC 1.2.4.4). Catalysed by 2-oxoisovalerate dehydrogenase E1 component subunit alpha: bfmBAA (SLUG_13950); 2-oxoisovalerate dehydrogenase E1 component subunit beta: bfmBAB (SLUG_13960).
2-(alpha-Hydroxypropyl)thiamine diphosphate + Enzyme N6-(lipoyl)lysine <=> Enzyme N6-(S-propyldihydrolipoyl)lysine + Thiamin diphosphate (R10997, EC 1.2.4.4). Catalysed by 2-oxoisovalerate dehydrogenase E1 component subunit alpha: bfmBAA; 2-oxoisovalerate dehydrogenase E1 component subunit beta: bfmBAB.
Enzyme N6-(S-propyldihydrolipoyl)lysine => Enzyme N6-(dihydrolipoyl)lysine + Propanoyl-CoA. Propanoyl-CoA + Enzyme N6-(dihydrolipoyl)lysine <=> CoA + Enzyme N6-(S-propyldihydrolipoyl)lysine (R10998, EC 2.3.1.168). Catalysed by 2-oxoisovalerate dehydrogenase E2 component (dihydrolipoyl transacylase): bfmB (SLUG_13970).
Enzyme N6-(dihydrolipoyl)lysine => Enzyme N6-(lipoyl)lysine. Enzyme N6-(dihydrolipoyl)lysine + NAD+ <=> Enzyme N6-(lipoyl)lysine + NADH + H+ (R07618, EC 1.8.1.4). Catalysed by dihydrolipoyl dehydrogenase: SLUG_02280, SLUG_05120, bfmBC (SLUG_13940), pdhD (SLUG_17740).
Propanoate <=> Propanoyl phosphate. ATP + Propanoate <=> ADP + Propanoyl phosphate (R01353, EC 2.7.2.1). Catalysed by acetate kinase: ackA (SLUG_12170).
Propanoate => Acrylic acid. Propanoate + NAD+ <=> Acrylic acid + NADH + H+ (R13136, EC 1.3.1.125). Catalysed by acrylate reductase: SLUG_02230.
Propenoyl-CoA => Propanoyl-CoA. Propanoyl-CoA + NADP+ <=> Propenoyl-CoA + NADPH + H+ (R00919, EC 1.3.1.-). Catalysed by acrylyl-CoA reductase (NADPH): SLUG_06610.
beta-Alanine <=> 3-Oxopropanoate. beta-Alanine + 2-Oxoglutarate <=> 3-Oxopropanoate + L-Glutamate (R00908, EC 2.6.1.19). Catalysed by 4-aminobutyrate aminotransferase: SLUG_03880.
Acetyl-CoA => Malonyl-CoA. ATP + Acetyl-CoA + HCO3- <=> ADP + Orthophosphate + Malonyl-CoA (R00742, EC 6.4.1.2). Catalysed by acetyl-CoA carboxylase, biotin carboxylase subunit: SLUG_13100, accC (SLUG_13850); acetyl-CoA carboxylase carboxyl transferase subunit alpha: accA (SLUG_12280); acetyl-CoA carboxylase carboxyl transferase subunit beta: accD (SLUG_12270); acetyl-CoA carboxylase biotin carboxyl carrier protein: SLUG_13090, accB (SLUG_13840).
Succinate <=> Succinyl-CoA. ATP + Succinate + CoA <=> ADP + Orthophosphate + Succinyl-CoA (R00405, EC 6.2.1.5). Catalysed by succinyl-CoA synthetase alpha subunit: SLUG_16520; succinyl-CoA synthetase beta subunit: SLUG_16530.
2-Hydroxybutanoic acid <=> 2-Oxobutanoate. 2-Hydroxybutanoic acid + NAD+ <=> 2-Oxobutanoate + NADH + H+ (R01000, EC 1.1.1.27). Catalysed by L-lactate dehydrogenase: ldh2 (SLUG_00750), SLUG_04550.

Compounds on the reference map, across all species:
Acetyl-CoA; Oxaloacetate; Succinate; Thiamin diphosphate; Malonyl-CoA; Succinyl-CoA; beta-Alanine; Propanoyl-CoA; 2-Oxobutanoate; Glycerone phosphate; Propanoate; (S)-Lactate; 3-Oxopropanoate; (S)-Lactaldehyde; Propanal; Acrylic acid; Methylglyoxal; Propane-1,2-diol; (S)-Methylmalonyl-CoA; Propynoate; Lactoyl-CoA; Propenoyl-CoA; 3-Hydroxypropanoate; (R)-Methylmalonyl-CoA; Methylmalonate; 2-Methylcitrate; beta-Alanyl-CoA; Propanoyl phosphate; (Z)-But-2-ene-1,2,3-tricarboxylate; (2S,3R)-3-Hydroxybutane-1,2,3-tricarboxylate; Hydroxyacetone; 3-Hydroxypropionyl-CoA; Propane-1-ol; Propionyladenylate; 2-Hydroxybutanoic acid; 3-Oxopropionyl-CoA; (S)-Methylmalonate semialdehyde; Enzyme N6-(lipoyl)lysine; Enzyme N6-(dihydrolipoyl)lysine; 2-(alpha-Hydroxypropyl)thiamine diphosphate; Enzyme N6-(S-propyldihydrolipoyl)lysine; 2-Methyl-trans-aconitate

Related pathways:
Glycolysis / Gluconeogenesis; Citrate cycle (TCA cycle); Glycine, serine and threonine metabolism; Cysteine and methionine metabolism; Valine, leucine and isoleucine degradation; beta-Alanine metabolism; Pyruvate metabolism; C5-Branched dibasic acid metabolism; Pantothenate and CoA biosynthesis
